698959.3 (emmamglass/bacterialvaginosis_interactions): Peptidoglycan biosynthesis
Organism: Gardnerella pickettii 00703C2mash
8 reactions and 7 genes.
The model file names no subsystems; reactions are grouped by the subsystem or pathway that their identifiers have in BiGG, VMH, KEGG or MetaCyc, so a group may be only a fragment of its pathway.
Gene identifiers with a prefix, such as avc:NCTC10951_01946, appear to be sequence matches in KEGG and can belong to other species.

1. Undecaprenyl-diphosphate phosphohydrolase, EC 3.6.1.27
   Bactoprenyl diphosphate + H2O => Phosphate + 2 H+ + Undecaprenylphosphate  (cytosol)
   Genes: avc:NCTC10951_01946 or sgg:SGGBAA2069_c17470

2. Udpmurac(Oyl-L-Ala-D-Gamma-Glu-L-Lys-D-Ala-D-Ala):Undecaprenyl-Phosphate Phospho-N-Acetylmuramoyl-Pentapeptide-Transferase, EC 2.7.8.13
   UDPMurAc(oyl-L-Ala-D-gamma-Glu-L-Lys-D-Ala-D-Ala) + Undecaprenylphosphate <=> MurAc(oyl-L-Ala-D-gamma-Glu-L-Lys-D-Ala-D-Ala)-diphospho- undecaprenol + UMP  (cytosol)
   Genes: gvh:HMPREF9231_1086

3. Udp-N-Acetylmuramoyl-L-Alanyl-Gamma-D-Glutamyl-Meso-2,6-Diaminopimeloyl-D-Alanyl-D-Alanine:Undecaprenyl-Phosphate Phospho-N-Acetylmuramoyl-Pentapeptide-Transferase, EC 2.7.8.13
   Undecaprenylphosphate + UDP-N-acetylmuramoyl-L-alanyl-D-glutamyl-6-carboxy-L-lysyl-D-alanyl- D-alanine <=> UMP + Undecaprenyl-diphospho-N-acetylmuramoyl-L-alanyl-D-glutamyl-meso-2-6-diaminopimeloyl-D-alanyl-D-alanine  (cytosol)
   Genes: gvh:HMPREF9231_1086

4. Udp-N-Acetyl-D-Glucosamine:Undecaprenyl-Diphospho-N-Acetylmuramoyl-L-Alanyl-Gamma-D-Glutamyl-Meso-2,6-Diaminopimeloyl-D-Alanyl-D-Alanine 4-Beta-N-Acetylglucosaminlytransferase, EC 2.4.1.227
   Undecaprenyl-diphospho-N-acetylmuramoyl-L-alanyl-D-glutamyl-meso-2-6-diaminopimeloyl-D-alanyl-D-alanine + UDP-N-acetylglucosamine <=> Undecaprenyl-diphospho-N-acetylmuramoyl--N-acetylglucosamine-L-ala-D-glu-meso-2-6-diaminopimeloyl-D-ala-D-ala + UDP  (cytosol)
   Genes: gvh:HMPREF9231_1083 or lxy:O159_16300

5. Udp-N-Acetyl-D-Glucosamine:N-Acetyl-Alpha-D-Muramyl(Oyl-L-Ala-Gamma-D-Glu-L-Lys-D-Ala-D-Ala)-Diphosphoundecaprenol 4-Beta-N-Acetylglucosaminlytransferase, EC 2.4.1.227
   MurAc(oyl-L-Ala-D-gamma-Glu-L-Lys-D-Ala-D-Ala)-diphospho- undecaprenol + UDP-N-acetylglucosamine <=> Undecaprenyl-diphospho-N-acetylmuramoyl-(N-acetylglucosamine)-L-alanyl-gamma-D-glutamyl-L-lysyl-D-alanyl-D-alanine + UDP  (cytosol)
   Genes: gvh:HMPREF9231_1083 or lxy:O159_16300

6. Udp-N-Acetylmuramoyl-L-Alanyl-D-Glutamyl-L-Lysine:Alanyl-D-Alanine Ligase (Adp-Forming), EC 6.3.2.10
   UDP-N-acetylmuramoyl-L-alanyl-D-glutamyl-L-lysine + ATP + Ala-Ala <=> UDP-N-acetylmuramoyl-L-alanyl-D-glutamyl-L-lysyl-D-alanyl-D-alanine + ADP + Phosphate + H+  (cytosol)
   Genes: slac:SKTS_14590 or gvh:HMPREF9231_1087

7. UDP-N-acetylmuramoyl-L-alanyl-D-glutamate:L-lysine ligase, EC 6.3.2.7
   ATP + L-Lysine + UDP-N-acetylmuramoyl-L-alanyl-D-glutamate => UDP-N-acetylmuramoyl-L-alanyl-gamma-D-glutamyl-L-lysine + ADP + Phosphate + H+  (cytosol)

8. UDP-N-acetylmuramoyl-L-alanyl-D-glutamyl-L-lysine:alanyl-D-alanine, EC 6.3.2.10
   ATP + Ala-Ala + UDP-N-acetylmuramoyl-L-alanyl-gamma-D-glutamyl-L-lysine => UDPMurAc(oyl-L-Ala-D-gamma-Glu-L-Lys-D-Ala-D-Ala) + ADP + Phosphate + H+  (cytosol)

Genes: gvh:HMPREF9231_1083, lxy:O159_16300, avc:NCTC10951_01946, sgg:SGGBAA2069_c17470, slac:SKTS_14590, gvh:HMPREF9231_1087, gvh:HMPREF9231_1086